Generated by homology with MetaCyc database (JunGeng/Microbiota-D3): bisabolene biosynthesis (engineered)
Organism: Edwardsiella tarda
3 reactions and 2 genes.

1. isopentenyl-diphosphate Delta-isomerase;isopentenyl-diphosphate delta-isomerase;isopentenyl diphosphate isomerase;isopentenyl pyrophosphate isomerase;IPP isomerase (IPPISOM-RXN), EC 5.3.3.2
   isopentenyl diphosphate ⇌ dimethylallyl diphosphate  (system)
   Genes: WP_005290867.1

2. geranyl pyrophosphate synthase;dimethylallyltransferase;geranylpyrophosphate synthase;geranyl diphosphate synthase;dimethylallyltranstransferase (GPPSYN-RXN), EC 2.5.1.1
   dimethylallyl diphosphate + isopentenyl diphosphate → geranyl diphosphate + diphosphate  (system)
   Genes: WP_005283423.1

3. farnesyl diphosphate synthase;omega,E,E-farnesyl diphosphate synthase;farnesyl pyrophosphate synthase (FPPSYN-RXN), EC 2.5.1.10
   isopentenyl diphosphate + geranyl diphosphate → (2E,6E)-farnesyl diphosphate + diphosphate  (system)
   Genes: WP_005283423.1

Genes: WP_005290867.1, WP_005283423.1